One subsystem of m9-EX_glc_e:7.44Context_Model (extrevaro/e-merlin), a genome-scale metabolic model of Pseudomonas putida KT2440: 57 reactions and 80 genes.
The model file names no subsystems; reactions are grouped by the subsystem or pathway that their identifiers have in BiGG, VMH, KEGG or MetaCyc, so a group may be only a fragment of its pathway.

reaction | equation | compartment | EC | gene rule | PMID
Allantoate amidohydrolase | Allantoate + 2 H2O + 2 H+ → CO2 + 2 Ammonium + (-)-Ureidoglycolate | cytosol | 3.5.3.9 | PP_0614 or PP_3530 or PP_4034 | -
Arginine deiminase | L-Arginine + H2O → L-Citrulline + Ammonium | cytosol | 3.5.3.6 | PP_1001 | -
Cytidine hydrolase | Cytidine + H2O → Cytosine + D-Ribose | cytosol | 3.2.2.3, 3.2.2.8 | PP_2460 | -
Ribokinase | ATP C10H12N5O13P3 + D-Ribose → ADP C10H12N5O10P2 + H+ + Alpha-D-Ribose 5-phosphate | cytosol | 2.7.1.15 | PP_2458 | -
Phosphopentomutase | Alpha-D-Ribose 1-phosphate ⇌ Alpha-D-Ribose 5-phosphate | cytosol | 5.4.2, 5.4.2.2, 5.4.2.7 | PP_1777 or PP_5288 | -
Fructose-1-phosphate kinase | ATP C10H12N5O13P3 + D-Fructose 1-phosphate → ADP C10H12N5O10P2 + D-Fructose 1,6-bisphosphate + H+ | cytosol | 2.7.1.56 | PP_0794 | -
Glycerol-2-phosphate phosphatase | Glycerol 2-phosphate + H2O → Glycerol + Phosphate | cytosol | 3.1.3.19 | PP_0838 | -
Glycerol kinase | ATP C10H12N5O13P3 + Glycerol → ADP C10H12N5O10P2 + Glycerol 3-phosphate + H+ | cytosol | 2.7.1.30 | PP_1075 | -
Glycerol-3-phosphate dehydrogenase (NADP) | Glycerol 3-phosphate + NADP+ ⇌ Dihydroxyacetone phosphate + H+ + NADPH | cytosol | 1.1.1.94 | PP_4169 | -
Alcohol dehydrogenase (glycerol) | D-Glyceraldehyde + H+ + NADH ⇌ Glycerol + NAD+ | cytosol | 1.1.1.21, 1.1.1.72 | PP_0545 or PP_1616 or PP_2694 | -
Galactarate dehydratase | D-Galactarate → 5-Dehydro-4-deoxy-D-glucarate + H2O | cytosol | 4.2.1.42 | PP_3601 | -
Gamma-glutamyl-gamma-aminobutyric acid hydrolase | Gamma-glutamyl-gamma aminobutyric acid + H2O → 4-Aminobutanoate + L-Glutamate | cytosol | 3.5.1.94 | PP_1842 or PP_2179 or PP_3598 or PP_5298 | -
Gamma glutamyl putrescine synthase | ATP C10H12N5O13P3 + L-Glutamate + Putrescine → ADP C10H12N5O10P2 + Gamma-glutamyl-putrescine + H+ + Phosphate | cytosol | 6.3.1.11 | PP_2178 or PP_3148 or PP_4399 or PP_4547 or PP_5183 or PP_5184 or PP_5299 | -
Gamma glutamyl putrescine oxidase | Gamma-glutamyl-putrescine + H2O + O2 → Gamma-glutamyl-gamma-butyraldehyde + Hydrogen peroxide + Ammonium | cytosol | - | PP_2448 or PP_3146 or PP_4020 or PP_4548 or PP_5273 | -
Glucarate dehydratase | D-Glucarate → 5-Dehydro-4-deoxy-D-glucarate + H2O | cytosol | 4.2.1.40 | PP_4757 | -
Hydroxypyruvate reductase (NADH) | H+ + Hydroxypyruvate + NADH ⇌ (R)-Glycerate + NAD+ | cytosol | 1.1.1.26, 1.1.1.29, 1.1.1.81 | PP_0762 | -
Tartronate semialdehyde reductase | 2-Hydroxy-3-oxopropanoate + H+ + NADH ⇌ (R)-Glycerate + NAD+ | cytosol | 1.1.1, 1.1.1.60 | PP_4299 | -
Gluconokinase | ATP C10H12N5O13P3 + D-Gluconate → 6-Phospho-D-gluconate + ADP C10H12N5O10P2 + H+ | cytosol | 2.7.1.12 | PP_3416 | -
Hydroxypyruvate isomerase | Hydroxypyruvate ⇌ 2-Hydroxy-3-oxopropanoate | cytosol | 5.3.1.22 | PP_4298 | -
Hydroxypyruvate reductase (NADPH) | H+ + Hydroxypyruvate + NADPH → (R)-Glycerate + NADP+ | cytosol | 1.1.1, 1.1.1.79, 1.1.1.81 | PP_4300 | -
Lactaldehyde dehydrogenase | H2O + L-Lactaldehyde + NAD+ → 2 H+ + L-Lactate + NADH | cytosol | 1.2.1.22 | PP_0545 or PP_2694 | -
3-Methylbutanoyl-CoA:(acceptor) 2,3-oxidoreductase | FAD + Isovaleryl-CoA → 3-Methylbut-2-enoyl-CoA + FADH2 | cytosol | 1.3.8.4, 1.3.8.7, 1.3.99.10 | PP_4064 | -
2-methylcitrate synthase | H2O + Oxaloacetate + Propanoyl-CoA → 2-Methylcitrate + CoA + H+ | cytosol | 2.3.3.5 | PP_2335 | -
2-methylcitrate dehydratase | 2-Methylcitrate → Cis-2-Methylaconitate + H2O | cytosol | 4.2.1.79 | PP_2338 | -
2-methylisocitrate dehydratase | Cis-2-Methylaconitate + H2O ⇌ Methylisocitrate | cytosol | 4.2.1.99 | PP_2336 | -
Methylisocitrate lyase | Methylisocitrate ⇌ Pyruvate + Succinate | cytosol | 4.1.3.30 | PP_2334 | -
Propanoyl-CoA: succinate CoA-transferase | Propanoyl-CoA + Succinate → Propionate (n-C3:0) + Succinyl-CoA | cytosol | 2.8.3.1 | PP_0154 | -
Phosphoglycolate phosphatase | 2-Phosphoglycolate + H2O → Glycolate C2H3O3 + Phosphate | cytosol | 3.1.3.18 | PP_0416 or PP_1764 | -
Phosphoglucomutase | D-Glucose 1-phosphate ⇌ D-Glucose 6-phosphate | cytosol | 5.4.2.2, 5.4.2.5, 5.4.2.8 | PP_1777 or PP_3578 or PP_5288 | -
Phosphomannomutase | D-Mannose 1-phosphate ⇌ D-Mannose 6-phosphate | cytosol | 5.4.2.8 | PP_1777 or PP_5288 | -
Mannose-6-phosphate isomerase | D-Mannose 6-phosphate ⇌ D-Fructose 6-phosphate | cytosol | 5.3.1.8 | PP_1277 or PP_1776 | -
Phosphate acetyltransferase | Phosphate + Propanoyl-CoA → CoA + Propanoyl phosphate | cytosol | 2.3.1.222, 2.3.1.8 | PP_0774 | -
Ribose 1-phosphokinase | ATP C10H12N5O13P3 + Alpha-D-Ribose 1-phosphate → ADP C10H12N5O10P2 + H+ + D-Ribose 1,5-bisphosphate | cytosol | - | - | -
Ribose-1,5-bisphosphokinase | ATP C10H12N5O13P3 + D-Ribose 1,5-bisphosphate → ADP C10H12N5O10P2 + 5-Phospho-alpha-D-ribose 1-diphosphate | cytosol | 2.7.4.23 | PP_4469 | -
Ring 1,2-epoxyphenylacetyl-CoA isomerase (oxepin-CoA forming) | Ring 1,2-epoxyphenylacetyl-CoA ⇌ 2-oxepin-2(3H)-ylideneacetyl-CoA | cytosol | - | PP_3283 | -
Oxepin-CoA hydrolase/ 3-oxo-5,6-dehydrosuberyl-CoA semialdehyde dehydrogenase (NADP+) | 2-oxepin-2(3H)-ylideneacetyl-CoA + 2 H2O + NADP+ → 3-oxo-5,6-dehydrosuberyl-CoA + 2 H+ + NADPH | cytosol | - | PP_3270 | -
3-oxo-5,6-dehydrosuberyl-CoA thiolase | 3-oxo-5,6-dehydrosuberyl-CoA + CoA → 2,3-dehydroadipyl-CoA + Acetyl-CoA | cytosol | 2.3.1.223 | PP_3280 and PP_3283 | -
2,3-dehydroadipyl-CoA hydratase | 2,3-dehydroadipyl-CoA + H2O ⇌ (3S)-3-Hydroxyadipyl-CoA | cytosol | 4.2.1.17 | PP_3284 | -
3-hydroxyadipyl-CoA dehydrogenase (NAD+) | (3S)-3-Hydroxyadipyl-CoA + NAD+ ⇌ H+ + NADH + 3-Oxoadipyl-CoA | cytosol | 1.1.1.157, 1.1.1.35 | PP_3282 | -
Taurine dioxygenase | 2-Oxoglutarate + O2 + Taurine C2H7NO3S → Aminoacetaldehyde + CO2 + H+ + Sulfite + Succinate | cytosol | 1.14.11.17 | PP_0169 or PP_0230 | -
UDPglucose 4-epimerase | UDPglucose ⇌ UDPgalactose | cytosol | 5.1.3.2 | PP_0551 or PP_1803 or PP_3129 | -
Uridine hydrolase | H2O + Uridine → D-Ribose + Uracil | cytosol | 3.2.2.3 | PP_2460 | -
Acyl-CoA dehydrogenase (pentanoyl-CoA) | FAD + Pentanoyl-CoA ⇌ FADH2 + Pent-2-enoyl-CoA | cytosol | - | PP_1893 or PP_2216 | -
2-hydroxyethyldisulfide reductase | 2-hydroxyethyldisulfide + 2 Reduced glutathione → Oxidized glutathione + 2 Mercaptoethanol | cytosol | - | PP_2933 | -
Aldehyde dehydrogenase (acetaldehyde, NADP) | Acetaldehyde + H2O + NADP+ → Acetate + 2 H+ + NADPH | cytosol | 1.2.1.-, 1.2.1.4, 1.2.1.5 | PP_2492 | -
NADPH-dependent curcumin reductase | Curcumin + H+ + NADPH → Dihydrocurcumin + NADP+ | cytosol | - | PP_2476 | -
NADPH-dependent dihydrocurcumin reductase | Dihydrocurcumin + H+ + NADPH → NADP+ + Tetrahydrocurcumin | cytosol | - | PP_2476 | -
Arabinose-5-phosphate isomerase | D-Ribulose 5-phosphate ⇌ D-Arabinose 5-phosphate | cytosol | 5.3.1.13 | PP_0957 or PP_1806 | -
Adenosine hydrolase | Adenosine + H2O → Adenine + D-Ribose | cytosol | 3.2.2.1, 3.2.2.7, 3.2.2.8 | PP_2460 | -
Aldehyde dehydrogenase (phenylacetaldehyde, NAD) | H2O + NAD+ + Phenylacetaldehyde → 2 H+ + NADH + Phenylacetic acid | cytosol | 1.2.1.39, 1.2.1.5 | PP_2680 or (PP_3463 and PP_3464 and PP_3465) | -
Phenylacetate-CoA ligase | ATP C10H12N5O13P3 + CoA + Phenylacetic acid → AMP C10H12N5O7P + Phenylacetyl-CoA + Diphosphate | cytosol | 6.2.1.30 | PP_3279 | -
Aldehyde dehydrogenase (acetaldehyde, NAD) | Acetaldehyde + H2O + NAD+ → Acetate + 2 H+ + NADH | cytosol | 1.2.1.3, 1.2.1.5 | PP_0545 or PP_2589 or PP_2694 | -
2-dehydro-3-deoxygluconokinase | 2-Dehydro-3-deoxy-D-gluconate + ATP C10H12N5O13P3 → 2-Dehydro-3-deoxy-D-gluconate 6-phosphate + ADP C10H12N5O10P2 + H+ | cytosol | 2.7.1.178, 2.7.1.45 | PP_3378 | -
Maltooligosyltrehalose trehalohydrolase (maltosyltrehalose) | H2O + Maltosyltrehalose → Maltose C12H22O11 + Trehalose | cytosol | - | PP_4051 | -
Maltose trehalose isomerase | Trehalose ⇌ Maltose C12H22O11 | cytosol | 5.4.99.16 | PP_2918 or PP_4059 | -
Amylomaltase (maltotriose) | Maltose C12H22O11 + Maltotriose C18H32O16 ⇌ D-Glucose + Maltotetraose | cytosol | 2.4.1.25 | PP_4052 | -
Maltooligosyltrehalose synthase (maltotetraose) | Maltotetraose → Maltosyltrehalose | cytosol | - | PP_4053 | -

Subsystem: Alternate Carbon Metabolism